One subsystem of Path2Models BMID000000142104, a genome-scale metabolic model of Nonlabens dokdonensis (strain DSM 17205 / KCTC 12402 / DSW-6): 2 reactions and 3 genes.
The model assigns no subsystems; reactions are grouped by the KEGG pathway of their KEGG reaction, so a group may be only a fragment of its pathway. Arrows are two-way because the pipeline did not curate directions.

1. L-Phenylalanine:2-oxoglutarate aminotransferase, EC 2.6.1.1, 2.6.1.24, 2.6.1.42, 2.6.1.5, 2.6.1.57, 2.6.1.58, 2.6.1.60, 2.6.1.7, 2.6.1.9
   2-oxoglutarate + L-phenylalanine <-> keto-phenylpyruvate + L-glutamate  (intracellular)
   Genes: DDD_0607 or DDD_0580 or DDD_1856

2. L-phenylalanine:pyruvate aminotransferase, EC 2.6.1.58
   pyruvate + L-phenylalanine <-> keto-phenylpyruvate + L-alanine zwitterion  (intracellular)
   Genes: DDD_0580 or DDD_0607 or DDD_1856

Subsystem: Tropane, piperidine and pyridine alkaloid biosynthesis